One subsystem of SRR9275410.asm1 (Gibbons-Lab/2021_microbiome_course_data), a genome-scale metabolic model of an organism or community that the file does not name: 3 reactions and 3 genes.
The model file names no subsystems; reactions are grouped by the subsystem or pathway that their identifiers have in BiGG, VMH, KEGG or MetaCyc, so a group may be only a fragment of its pathway.

reaction | equation | compartment | EC | gene rule | PMID
Acetolactate synthase (step 2) | 2-(alpha-Hydroxyethyl)thiamine diphosphate + Pyruvate -> (S)-2-Acetolactate + Thiamine diphosphate | cytosol | - | k141_70_156 or k141_70_157 | -
Ketol-acid reductoisomerase | (S)-2-Aceto-2-hydroxybutanoate -> (R)-3-Hydroxy-3-methyl-2-oxopentanoate | cytosol | - | k141_89_57 | -
Ketol-acid reductoisomerase, (R)-2,3-Dihydroxy-3-methylpentanoate forming | (R)-3-Hydroxy-3-methyl-2-oxopentanoate + H+ + NADPH -> (R)-2,3-Dihydroxy-3-methylpentanoate + NADP+ | cytosol | - | k141_89_57 | -

Subsystem: Amino acid metabolism: Valine, Leucine and Isoleucine biosynthesis